Cardiolipin Biosynthesis CL(16:0/16:0/18:0/18:4(6Z,9Z,12Z,15Z)) (SMP0280288)

Organism: Mus musculus
Category: Metabolite Pathway / Metabolic

Summary
Cardiolipin (CL) is an important component of the inner mitochondrial membrane where it constitutes about 20% of the total lipid composition. It is essential for the optimal function of numerous enzymes that are involved in mitochondrial energy metabolism (Wikipedia). Cardiolipin biosynthesis occurs mainly in the mitochondria, but there also exists an alternative synthesis route for CDP-diacylglycerol that takes place in the endoplasmic reticulum. This second route may supplement this pathway. All membrane-localized enzymes are coloured dark green in the image. First, dihydroxyacetone phosphate (or glycerone phosphate) from glycolysis is used by the cytosolic enzyme glycerol-3-phosphate dehydrogenase [NAD(+)] to synthesize sn-glycerol 3-phosphate. Second, the mitochondrial outer membrane enzyme glycerol-3-phosphate acyltransferase esterifies an acyl-group to the sn-1 position of sn-glycerol 3-phosphate to form 1-acyl-sn-glycerol 3-phosphate (lysophosphatidic acid or LPA). Third, the enzyme 1-acyl-sn-glycerol-3-phosphate acyltransferase converts LPA into phosphatidic acid (PA or 1,2-diacyl-sn-glycerol 3-phosphate) by esterifying an acyl-group to the sn-2 position of the glycerol backbone. PA is then transferred to the inner mitochondrial membrane to continue cardiolipin synthesis. Fourth, magnesium-dependent phosphatidate cytidylyltransferase catalyzes the conversion of PA into CDP-diacylglycerol. Fifth, CDP-diacylglycerol--glycerol-3-phosphate 3-phosphatidyltransferase synthesizes phosphatidylglycerophosphate (PGP). Sixth, phosphatidylglycerophosphatase and protein-tyrosine phosphatase dephosphorylates PGP to form phosphatidylglycerol (PG). Last, cardiolipin synthase catalyzes the synthesis of cardiolipin by transferring a phosphatidyl group from a second CDP-diacylglycerol to PG. It requires a divalent metal cation cofactor.

Proteins
Glycerol-3-phosphate dehydrogenase [NAD(+)], cytoplasmic (Gpd1, P13707); Glycerol-3-phosphate dehydrogenase [NAD(+)], cytoplasmic (Gpd1, Q5DTS5); 1-Acyl-sn-glycerol-3-phosphate acyltransferase epsilon (Agpat5, Q9D1E8); 1-acyl-sn-glycerol-3-phosphate acyltransferase epsilon (Agpat5, Q8CGN6); Phosphatidate cytidylyltransferase 2 (Cds2, Q99L43); Phosphatidate cytidylyltransferase 2 (Cds2, Q6NSU1); CDP-diacylglycerol--glycerol-3-phosphate 3-phosphatidyltransferase, mitochondrial (Pgs1, Q8BHF7); CDP-diacylglycerol--glycerol-3-phosphate 3-phosphatidyltransferase, mitochondrial (Pgs1, Q8R4R7); Phosphatidylglycerophosphatase and protein-tyrosine phosphatase 1 (Ptpmt1, Q66GT5); Phosphatidylglycerophosphatase and protein-tyrosine phosphatase 1 (Ptpmt1, Q9D622); Glycerol-3-phosphate acyltransferase; Cardiolipin synthase

Genes in the diagram
Gpam, Crls1

Metabolites
CDP-DG(16:0/16:0); Coenzyme A; Cytidine monophosphate; Cytidine triphosphate; Dihydroxyacetone phosphate; Glycerol 3-phosphate; Hydrogen Ion; LysoPA(16:0/0:0); NAD; NADH; PA(16:0/16:0); PG(16:0/16:0); PGP(16:0/16:0); Phosphate; Pyrophosphate; Water

Reactions among these elements
1. Dihydroxyacetone phosphate + NADH => Glycerol 3-phosphate + NAD; catalyst: Glycerol-3-phosphate dehydrogenase [NAD(+)], cytoplasmic (Gpd1)
2. LysoPA(16:0/0:0) => PA(16:0/16:0); catalyst: Phosphatidate cytidylyltransferase 2
3. Cytidine triphosphate + PA(16:0/16:0) => Pyrophosphate + CDP-DG(16:0/16:0); catalyst: Phosphatidate cytidylyltransferase 2 (Cds2)
4. CDP-DG(16:0/16:0) => PGP(16:0/16:0); catalyst: CDP-diacylglycerol--glycerol-3-phosphate 3-phosphatidyltransferase, mitochondrial (Pgs1)
5. PGP(16:0/16:0) => PG(16:0/16:0); catalyst: Phosphatidylglycerophosphatase and protein-tyrosine phosphatase 1 (Ptpmt1)
6. PGP(16:0/16:0) + Water => PG(16:0/16:0) + Phosphate; catalyst: Phosphatidylglycerophosphatase and protein-tyrosine phosphatase 1 (Ptpmt1)
7. CDP-DG(16:0/16:0) + Glycerol 3-phosphate => PGP(16:0/16:0) + Cytidine monophosphate; catalyst: CDP-diacylglycerol--glycerol-3-phosphate 3-phosphatidyltransferase, mitochondrial (Pgs1)

References
PMID 3027100, PMID 3755721, PMID 3015943, PMID 1721057, PMID 16682971, PMID 16141072